One subsystem of AGORA2 Lactobacillus paracasei UCD174, a genome-scale metabolic model of Lactobacillus paracasei UCD174, version 2.01: 11 reactions and 10 genes.
Reactions are grouped by the subsystem they have in other AGORA2 strains.

- D-Erythrose 4-phosphate + H2O + Phosphoenolpyruvate -> 2-Dehydro-3-deoxy-D-arabino-heptonate 7-phosphate + phosphate in the cytoplasm. 3-deoxy-D-arabino-heptulosonate 7-phosphate synthetase (EC 4.1.2.15), no gene assigned. MetaNetX MNXR1486.
- 2-Dehydro-3-deoxy-D-arabino-heptonate 7-phosphate -> 3-Dehydroquinate + phosphate in the cytoplasm. 3-dehydroquinate synthase (EC 4.2.3.4), encoded by LCAUCD174_RS00385 or WP_003596660.1. MetaNetX MNXR1594.
- 3-Dehydroquinate -> 3-Dehydroshikimate + H2O in the cytoplasm. 3-dehydroquinate dehydratase, irreversible (EC 4.2.1.10), no gene assigned. MetaNetX MNXR55233.
- 3-Dehydroshikimate + H+ + NADPH <-> NADP+ + Shikimate in the cytoplasm. shikimate dehydrogenase (EC 1.1.1.25), encoded by LCAUCD174_RS11805 or WP_003593105.1. MetaNetX MNXR55917.
- ATP + Shikimate -> ADP + H+ + Shikimate 5-phosphate in the cytoplasm. shikimate kinase (EC 2.7.1.71), no gene assigned. MetaNetX MNXR4842.
- Phosphoenolpyruvate + Shikimate 5-phosphate <-> 5-O-(1-Carboxyvinyl)-3-phosphoshikimate + phosphate in the cytoplasm. 3-phosphoshikimate 1-carboxyvinyltransferase (EC 2.5.1.19), no gene assigned. MetaNetX MNXR4464.
- 5-O-(1-Carboxyvinyl)-3-phosphoshikimate -> chorismate + phosphate in the cytoplasm. chorismate synthase (EC 4.2.3.5), no gene assigned. MetaNetX MNXR1160.
- chorismate -> Prephenate in the cytoplasm. chorismate mutase (EC 5.4.99.5), no gene assigned. MetaNetX MNXR1159.
- L-Arogenate + Oxaloacetate <-> L-aspartate + Prephenate in the cytoplasm. L-arogenate:2-oxoglutarate aminotransferase (EC 2.6.1.57), encoded by 1051659.3.1564_20.peg or 1051659.3.1575_20.peg or 1051659.3.1632_21.peg or 1051659.3.2414_18.peg or 1051659.3.404_21.peg or 1051659.3.907_18.peg. MetaNetX MNXR8691.
- H+ + Prephenate -> CO2 + H2O + keto-phenylpyruvate in the cytoplasm. prephenate dehydratase (EC 4.2.1.51), no gene assigned. MetaNetX MNXR4404.
- 2-Oxoglutarate + L-phenylalanine <-> L-glutamate + keto-phenylpyruvate in the cytoplasm. Phenylalanine Transaminase (EC 2.6.1.1, 2.6.1.42, 2.6.1.5, 2.6.1.57, 2.6.1.58, 2.6.1.9), encoded by 1051659.3.1564_20.peg or 1051659.3.1575_20.peg or 1051659.3.1632_21.peg or 1051659.3.2414_18.peg or 1051659.3.404_21.peg or 1051659.3.907_18.peg. Rhea 25155; KEGG R00694; MetaNetX MNXR102631.

Genes: LCAUCD174_RS00385, WP_003596660.1, 1051659.3.1564_20.peg, 1051659.3.1575_20.peg, 1051659.3.1632_21.peg, 1051659.3.2414_18.peg, 1051659.3.404_21.peg, 1051659.3.907_18.peg, LCAUCD174_RS11805, WP_003593105.1

Subsystem: Phenylalanine metabolism